KBase model GCF_000011365.1: Transport, extracellular
Organism: Bradyrhizobium diazoefficiens USDA 110
3 reactions and 4 genes.
The model file names no subsystems; reactions are grouped by the subsystem or pathway that their identifiers have in BiGG, VMH, KEGG or MetaCyc, so a group may be only a fragment of its pathway.

- Ca2+ [cytosol] + H+ [extracellular space] ⇌ Ca2+ [extracellular space] + H+ [cytosol]. calcium transport in/out via proton antiporter (EC 2.A.19.-.-), encoded by bll7121 or blr2742.
- H+ [extracellular space] + L-Lactate [extracellular space] ⇌ H+ [cytosol] + L-Lactate [cytosol]. L-lactate reversible transport via proton symport, encoded by bll7536.
- Phosphate [extracellular space] + 3 Na+ [extracellular space] ⇌ Phosphate [cytosol] + 3 Na+ [cytosol]. phosphate transport in/out via three Na+ symporter (EC 2.A.58.-.-), encoded by bll4444.